P1_G5 (Mvgnu/glyclact): Glutamate metabolism
Organism: an organism or community that the file does not name
6 reactions and 11 genes.
The model file names no subsystems; reactions are grouped by the subsystem or pathway that their identifiers have in BiGG, VMH, KEGG or MetaCyc, so a group may be only a fragment of its pathway.

reaction | equation | compartment | EC | gene rule | PMID
UDP N acetylglucosamine diphosphorylase | N-Acetyl-D-glucosamine 1-phosphate + H+ + UTP ⇌ Diphosphate + UDP-N-acetyl-D-galactosamine | cytosol | 2.7.7.23 | IMGEGHBA_02678 | -
Glutamine synthetase | ATP + L-Glutamate + Ammonium → ADP + L-Glutamine + H+ + Phosphate | cytosol | 6.3.1.2 | IMGEGHBA_00603 or IMGEGHBA_01987 or IMGEGHBA_02440 | -
Glutaminase | L-Glutamine + H2O → L-Glutamate + Ammonium | cytosol | 1.4.1.13, 1.4.7.1, 3.5.1.2, 3.5.1.38, 4.3.3.6, 6.3.4.2, 6.3.5.2, 6.3.5.4, 6.3.5.5 | IMGEGHBA_02318 or IMGEGHBA_03923 | -
Glutamate dehydrogenase  NAD | L-Glutamate + H2O + NAD+ ⇌ 2-Oxoglutarate + H+ + NADH + Ammonium | cytosol | 1.4.1.2, 1.4.1.3, 1.4.1.4 | IMGEGHBA_03992 | -
Glutamate synthase  NADH2 | 2-Oxoglutarate + L-Glutamine + H+ + NADH → 2 L-Glutamate + NAD+ | cytosol | 1.4.1.14 | IMGEGHBA_04557 and IMGEGHBA_04558 | -
Glutamate synthase (NADPH) | 2-Oxoglutarate + L-Glutamine + H+ + NADPH → 2 L-Glutamate + NADP+ | cytosol | 1.4.1.13 | IMGEGHBA_00567 or IMGEGHBA_02459 or IMGEGHBA_04557 or (IMGEGHBA_04557 and IMGEGHBA_04558) | -